Path2Models BMID000000141785: Amino sugar and nucleotide sugar metabolism
Organism: Arthrobacter sp. (strain FB24)
35 reactions and 77 genes.
The model assigns no subsystems; reactions are grouped by the KEGG pathway of their KEGG reaction, so a group may be only a fragment of its pathway. Arrows are two-way because the pipeline did not curate directions.

reaction | equation | compartment | EC | gene rule | PMID
UDP-glucose 4-epimerase | UDP-D-glucose(2-) <=> UDP-alpha-D-galactose | intracellular | 5.1.3.2 | Arth_1226 or Arth_2684 or Arth_2810 or MetaCyc_GHIF_575_MONOMER or MetaCyc_GHIF_2876_MONOMER | -
UDP-glucose:alpha-D-galactose-1-phosphate uridylyltransferase | alpha-D-galactose 1-phosphate(2-) + UDP-D-glucose(2-) <=> alpha-D-glucose 1-phosphate(2-) + UDP-alpha-D-galactose | intracellular | 2.7.7.12 | Arth_1162 or MetaCyc_GHIF_1189_MONOMER | -
alpha-D-Glucose 1-phosphate 1,6-phosphomutase | alpha-D-glucose 6-phosphate(2-) <=> alpha-D-glucose 1-phosphate(2-) | intracellular | 5.4.2.10, 5.4.2.2, 5.4.2.5, 5.4.2.6, 5.4.2.8 | Arth_0131 or MetaCyc_GHIF_1288_MONOMER or MetaCyc_GHIF_135_MONOMER | -
UTP:alpha-D-glucose-1-phosphate uridylyltransferase | H(+) + diphosphate(3-) + UDP-D-glucose(2-) <=> H(+) + UTP (3-) + alpha-D-glucose 1-phosphate(2-) | intracellular | 2.7.7.9 | Arth_2864 or Arth_3211 or MetaCyc_GHIF_2931_MONOMER or MetaCyc_GHIF_3282_MONOMER | -
ATP:alpha-D-glucose-1-phosphate adenylyltransferase | H(+) + ATP + alpha-D-glucose 1-phosphate(2-) <=> diphosphate(3-) + ADP-D-glucose | intracellular | 2.7.7.27 | Arth_2140 or MetaCyc_GHIF_2184_MONOMER | -
GTP:alpha-D-mannose-1-phosphate guanylyltransferase | H(+) + GTP + alpha-D-mannose 1-phosphate(2-) <=> diphosphate(3-) + GDP-alpha-D-mannose | intracellular | 2.7.7.13 | Arth_1132 or MetaCyc_GHIF_1158_MONOMER | -
GDP:D-mannose-1-phosphate guanylyltransferase | H(+) + GDP-alpha-D-mannose + phosphate <=> H(+) + GDP(2-) + alpha-D-mannose 1-phosphate(2-) | intracellular | 2.7.7.22 | Arth_1132 or MetaCyc_GHIF_1158_MONOMER | -
D-mannose 6-phosphate 1,6-phosphomutase | alpha-D-mannose 1-phosphate(2-) <=> D-mannopyranose 6-phosphate(2-) | intracellular | 5.4.2.8 | Arth_0671 or Arth_1260 or Arth_1952 or MetaCyc_GHIF_686_MONOMER or MetaCyc_GHIF_1995_MONOMER | -
D-mannose-6-phosphate aldose-ketose-isomerase | beta-D-fructofuranose 6-phosphate(2-) <=> D-mannopyranose 6-phosphate(2-) | intracellular | 5.3.1.8 | Arth_1186 or MetaCyc_GHIF_1213_MONOMER | -
GDP-D-mannose:NAD+ 6-oxidoreductase | H2O + 2 NAD(+) + GDP-alpha-D-mannose <=> 3 H(+) + 2 NADH(2-) + GDP-D-mannuronate | intracellular | 1.1.1.132 | MetaCyc_GHIF_1253_MONOMER | -
UDP-glucose:NAD+ 6-oxidoreductase | H2O + UDP-D-glucose(2-) + 2 NAD(+) <=> 3 H(+) + 2 NADH(2-) + UDP-alpha-D-glucuronate(3-) | intracellular | 1.1.1.22 | Arth_1069 or Arth_3207 or MetaCyc_GHIF_1253_MONOMER or MetaCyc_GHIF_1095_MONOMER or MetaCyc_GHIF_3278_MONOMER | -
UDP-N-acetylmuramate:NADP+ oxidoreductase | H(+) + NADH(2-) + UDP-N-acetyl-3-O-(1-carboxylatovinyl)-alpha-D-glucosamine <=> UDP-N-acetyl-alpha-D-muramate + NAD(+) | intracellular | 1.1.1.158 | Arth_3024 | -
UDP-N-acetylmuramate:NADP+ oxidoreductase | H(+) + UDP-N-acetyl-3-O-(1-carboxylatovinyl)-alpha-D-glucosamine + NADPH <=> NADP(+) + UDP-N-acetyl-alpha-D-muramate | intracellular | 1.1.1.158 | Arth_3024 or MetaCyc_GHIF_3092_MONOMER | -
UTP:N-acetyl-alpha-D-glucosamine-1-phosphate uridylyltransferase | H(+) + diphosphate(3-) + UDP-N-acetyl-alpha-D-glucosamine(2-) <=> H(+) + UTP (3-) + N-acetyl-alpha-D-glucosamine 1-phosphate(2-) | intracellular | 2.7.7.23 | Arth_1217 or MetaCyc_GHIF_1245_MONOMER | -
Acetyl-CoA:D-glucosamine-1-phosphate N-acetyltransferase | H(+) + CoA + N-acetyl-alpha-D-glucosamine 1-phosphate(2-) <=> acetyl-CoA(4-) + alpha-D-glucosamine 1-phosphate(1-) | intracellular | 2.3.1.157 | Arth_1217 or MetaCyc_GHIF_1245_MONOMER | -
acetyl-CoA:D-glucosamine-6-phosphate N-acetyltransferase | H(+) + CoA + N-acetyl-D-glucosamine 6-phosphate <=> acetyl-CoA(4-) + 2-ammonio-2-deoxy-D-glucopyranose 6-phosphate(1-) | intracellular | 2.3.1.4 | Arth_0181 or Arth_1713 or Arth_3513 | -
L-glutamine:D-fructose-6-phosphate isomerase (deaminating) | L-glutamine zwitterion + beta-D-fructofuranose 6-phosphate(2-) <=> 2-ammonio-2-deoxy-D-glucopyranose 6-phosphate(1-) + L-glutamate | intracellular | 2.6.1.16 | Arth_1809 or Arth_2912 or Arth_0180 or Arth_2590 or Arth_3512 or MetaCyc_GHIF_1852_MONOMER or MetaCyc_GHIF_2979_MONOMER | -
D-glucosamine-6-phosphate aminohydrolase (ketol isomerizing) | H2O + 2-ammonio-2-deoxy-D-glucopyranose 6-phosphate(1-) <=> NH4(+) + beta-D-fructofuranose 6-phosphate(2-) | intracellular | 3.5.99.6 | Arth_0180 or Arth_2590 or Arth_3512 or Arth_1809 or Arth_2912 or MetaCyc_GHIF_3586_MONOMER or MetaCyc_GHIF_2651_MONOMER | -
alpha-D-Glucose 6-phosphate ketol-isomerase | beta-D-fructofuranose 6-phosphate(2-) <=> alpha-D-glucose 6-phosphate(2-) | intracellular | 5.3.1.9 | Arth_1801 or Arth_2095 or MetaCyc_GHIF_1844_MONOMER or MetaCyc_GHIF_2139_MONOMER | -
ATP:alpha-D-glucose 6-phosphotransferase | H(+) + alpha-D-glucose 6-phosphate(2-) + ADP <=> ATP + alpha-D-glucose | intracellular | 2.7.1.1, 2.7.1.2 | Arth_0183 or Arth_0580 or Arth_1548 or Arth_1710 or Arth_1588 | -
Polyphosphate:D-glucose 6-phosphotransferase | an oligophosphate + alpha-D-glucose <=> an oligophosphate + alpha-D-glucose 6-phosphate(2-) | intracellular | 2.7.1.63 | Arth_1588 or Arth_0183 or Arth_0580 or Arth_1548 or Arth_1710 | -
ATP:D-fructose 6-phosphotransferase | H(+) + ADP + beta-D-fructofuranose 6-phosphate(2-) <=> beta-D-fructofuranose + ATP | intracellular | 2.7.1.1, 2.7.1.4 | Arth_0109 or Arth_0424 or Arth_3628 | -
N-Acetyl-D-glucosamine-6-phosphate amidohydrolase | H2O + N-acetyl-D-glucosamine 6-phosphate <=> acetate + 2-ammonio-2-deoxy-D-glucopyranose 6-phosphate(1-) | intracellular | 3.5.1.25 | Arth_0181 or Arth_1713 or Arth_3513 or MetaCyc_GHIF_186_MONOMER or MetaCyc_GHIF_1756_MONOMER or MetaCyc_GHIF_3587_MONOMER | -
D-Glucosamine 1-phosphate 1,6-phosphomutase | alpha-D-glucosamine 1-phosphate(1-) <=> 2-ammonio-2-deoxy-D-glucopyranose 6-phosphate(1-) | intracellular | 5.4.2.10, 5.4.2.2 | Arth_2916 or MetaCyc_GHIF_2983_MONOMER | -
UTP:alpha-D-galactose-1-phosphate uridylyltransferase | H(+) + diphosphate(3-) + UDP-alpha-D-galactose <=> H(+) + UTP (3-) + alpha-D-galactose 1-phosphate(2-) | intracellular | 2.7.7.10 | Arth_1162 | -
ATP:D-galactose 1-phosphotransferase | H(+) + alpha-D-galactose 1-phosphate(2-) + ADP <=> ATP + D-galactopyranose | intracellular | 2.7.1.6 | Arth_1161 | -
CTP:alpha-D-glucose-1-phosphate cytidylyltransferase | H(+) + diphosphate(3-) + CDP-D-glucose(2-) <=> H(+) + CTP(3-) + alpha-D-glucose 1-phosphate(2-) | intracellular | 2.7.7.33 | - | -
Phosphoenolpyruvate:UDP-N-acetyl-D-glucosamine 1-carboxyvinyl-transferase | UDP-N-acetyl-alpha-D-glucosamine(2-) + phosphoenolpyruvate <=> UDP-N-acetyl-3-O-(1-carboxylatovinyl)-alpha-D-glucosamine + phosphate | intracellular | 2.5.1.7 | Arth_2517 or Arth_3863 or MetaCyc_GHIF_2572_MONOMER or MetaCyc_GHIF_3938_MONOMER | -
N-Acetyl-D-glucosamine 6-phosphate 2-epimerase | N-acetyl-D-glucosamine 6-phosphate <=> N-acetyl-D-mannosamine-6-phosphate | intracellular | 5.1.3.9 | Arth_0182 or MetaCyc_GHIF_187_MONOMER | -
ATP:N-acyl-D-mannosamine 6-phosphotransferase | H(+) + N-acetyl-D-mannosamine-6-phosphate + ADP <=> ATP + N-acetyl-alpha-D-mannosamine | intracellular | 2.7.1.59, 2.7.1.60 | - | -
chitobiose N-acetylglucosaminohydrolase | N,N'-diacetylchitobiose + H2O <=> 2 N-acetyl-D-glucosamine | intracellular | 3.2.1.52 | Arth_2890 or MetaCyc_GHIF_2957_MONOMER | -
D-Mannitol:NAD+ 2-oxidoreductase | H2O + chitin <=> N-acetyl-D-glucosamine + chitin | intracellular | 3.2.1.14 | Arth_1229 | -
[1,4-(N-Acetyl-beta-D-glucosaminyl)]n glycanohydrolase | H2O + chitin <=> N-acetyl-D-glucosaminide + chitin | intracellular | 3.2.1.14 | Arth_1229 | -
Protein-N(pai)-phosphohistidine:sugar N(pai)-phosphotransferase | 2 H(+) + N-acetyl-D-glucosamine 6-phosphate + Protein histidine <=> N-acetyl-D-glucosamine + Protein N(pi)-phospho-L-histidine | intracellular | 2.7.1.69 | Arth_3514 or Arth_3515 or Arth_3516 | -
alpha-L-arabinan arabinofuranohydrolase | H2O + Arabinan <=> L-arabinopyranose + Arabinan | intracellular | 3.2.1.55 | Arth_0226 | -